One subsystem of Path2Models BMID000000142204, a genome-scale metabolic model of Streptomyces venezuelae (strain ATCC 10712 / CBS 650.69 / DSM 40230 / JCM 4526 / NBRC 13096 / PD 04745): 4 reactions and 15 genes.
The model assigns no subsystems; reactions are grouped by the KEGG pathway of their KEGG reaction, so a group may be only a fragment of its pathway. Arrows are two-way because the pipeline did not curate directions.

- H2O + 2,3-didehydroadipoyl-CoA <=> 3-hydroxyadipyl-CoA in the intracellular. (3S)-3-hydroxyacyl-CoA hydro-lyase (EC 4.2.1.17), encoded by SVEN_0030 or SVEN_0204 or SVEN_0279 or SVEN_1657 or SVEN_4200 or SVEN_5574 or SVEN_5576 or SVEN_6413. KEGG R06942.
- H(+) + NADH(2-) + 3-oxoadipyl-CoA(5-) <=> 3-hydroxyadipyl-CoA + NAD(+) in the intracellular. (S)-3-hydroxyacyl-CoA:NAD+ oxidoreductase (EC 1.1.1.157, 1.1.1.35), encoded by SVEN_1185 or SVEN_3608 or SVEN_5036 or SVEN_5567 or SVEN_6309 or SVEN_6413. KEGG R06941.
- H2O + NADP(+) + 6-oxohexanoate <=> 2 H(+) + adipate(2-) + NADPH in the intracellular. 6-oxohexanoate:NADP oxidoreductase (EC 1.2.1.4, 1.2.1.63), encoded by SVEN_1516. KEGG R05099.
- H2O + hexano-6-lactone <=> H(+) + 6-hydroxyhexanoate in the intracellular. epsilon-Caprolactone lactonohydrolase (EC 3.1.1.-, 3.1.1.17), encoded by SVEN_1977. KEGG R03751.

Subsystem: Caprolactam degradation